One subsystem of blankName (saracardoso/Metabolic_Models), a genome-scale metabolic model of Homo sapiens: 10 reactions and 4 genes.

1. MAR03960, EC 1.15.1.1
   2 H+ + 2 O2- => H2O2 + O2  (cytosol)
   Genes: SOD3 or SOD2 or SOD1
   Evidence: PMID 17603022, 6240978, 7876265 Closed in the default model.

2. MAR03980, EC 1.11.1.6
   2 H2O2 => 2 H2O + O2  (cytosol)
   Genes: CAT
   Evidence: PMID 12054464, 1657986

3. MAR03982, EC 1.11.1.6
   2 H2O2 => 2 H2O + O2  (mitochondria)
   Genes: CAT
   Evidence: PMID 12054464, 1657986

4. MAR04767, EC 2.4.1.95
   bilirubin + bilirubin-bisglucuronoside => 2 bilirubin-monoglucuronoside  (endoplasmic reticulum)

5. MAR06608
   hydroxide => hydroxyl radical  (cytosol) Closed in the default model.

6. MAR08409, EC 1.15.1.1
   2 H+ + 2 O2- => H2O2 + O2  (extracellular)
   Genes: SOD3 Closed in the default model.

7. MAR08410, EC 1.15.1.1
   2 H+ + 2 O2- => H2O2 + O2  (mitochondria)
   Genes: SOD2

8. MAR08413, EC 1.15.1.1
   2 H+ + 2 O2- => H2O2 + O2  (nucleus)
   Genes: SOD1

9. MAR08415, EC 1.15.1.1
   2 H+ + 2 O2- => H2O2 + O2  (peroxisome)
   Genes: SOD1

10. Catalase
   2 H2O2 => 2 H2O + O2  (endoplasmic reticulum)

Genes: SOD3, SOD2, SOD1, CAT

Subsystem: ROS detoxification